Alanine, aspartate and glutamate metabolism in Xylella fastidiosa 9a5c
Subsystem of KBase model GCF_000006725.1, a genome-scale metabolic model of Xylella fastidiosa 9a5c. It holds 10 reactions and 10 genes.
The model file names no subsystems; reactions are grouped by the subsystem or pathway that their identifiers have in BiGG, VMH, KEGG or MetaCyc, so a group may be only a fragment of its pathway.

reaction | equation | compartment | EC | gene rule | PMID
L-aspartate 4-carboxy-lyase (L-alanine-forming) | CO2 + L-Alanine => L-Aspartate + H+ | cytosol | 4.1.1.12 | - | -
L-Aspartic acid:oxygen oxidoreductase (deaminating) | H2O + O2 + L-Aspartate => NH3 + H2O2 + Oxaloacetate | cytosol | 1.4.3.16, 1.4.3.2 | XF_RS08340 | -
L-aspartate:L-glutamine amido-ligase (AMP-forming) | H2O + ATP + L-Aspartate + L-Glutamine => PPi + AMP + L-Glutamate + 2 H+ + L-Asparagine | cytosol | 6.3.5.4 | XF_RS00485 | -
L-glutamine:D-fructose-6-phosphate isomerase (deaminating) | L-Glutamine + D-fructose-6-phosphate <=> L-Glutamate + D-Glucosamine phosphate | cytosol | 2.6.1.16 | XF_RS00585 | -
L-Glutamate:NAD+ oxidoreductase (deaminating) | H2O + NAD + L-Glutamate <=> NADH + NH3 + 2-Oxoglutarate + H+ | cytosol | 1.4.1.2, 1.4.1.3, 1.4.1.4 | XF_RS09080 | -
L-Glutamate:NADP+ oxidoreductase (transaminating) | NADP + 2 L-Glutamate <=> NADPH + 2-Oxoglutarate + L-Glutamine + H+ | cytosol | 1.4.1.13 | XF_RS11745 and XF_RS11740 | -
L-Glutamine amidohydrolase | H2O + L-Glutamine => NH3 + L-Glutamate | cytosol | 3.5.1.2, 3.5.1.38, 6.3.5.4 | XF_RS08510 | -
L-Glutamate:ammonia ligase (ADP-forming) | ATP + NH3 + L-Glutamate => ADP + Phosphate + L-Glutamine + H+ | cytosol | 6.3.1.2 | XF_RS07975 | -
L-Citrulline:L-aspartate ligase (AMP-forming) | ATP + L-Aspartate + Citrulline <=> PPi + AMP + 2 H+ + L-Argininosuccinate | cytosol | 6.3.4.5 | XF_RS04275 | -
2-(Nomega-L-arginino)succinate arginine-lyase (fumarate-forming) | L-Argininosuccinate <=> L-Arginine + Fumarate | cytosol | 4.3.2.1 | XF_RS04295 | -